One subsystem of ModelinRefCondition_dhap (SystemsBioinformatics/cbmpy), a genome-scale metabolic model of an organism or community that the file does not name: 17 reactions.
The model file names no subsystems; reactions are grouped by the subsystem or pathway that their identifiers have in BiGG, VMH, KEGG or MetaCyc, so a group may be only a fragment of its pathway.

reaction | equation | compartment | EC | gene rule | PMID
CTP synthase (glutamine) | ATP + H2O + L-Glutamine + UTP => ADP + 2 H+ + Phosphate + L-Glutamate + CTP | cytosol | 6.3.4.2 | - | -
aspartate carbamoyltransferase | L-Aspartate + Carbamoyl phosphate => H+ + Phosphate + N-Carbamoyl-L-aspartate | cytosol | 2.1.3.2 | - | -
dihydroorotase | H2O + (S)-Dihydroorotate <=> H+ + N-Carbamoyl-L-aspartate | cytosol | 3.5.2.3 | - | -
adenylosuccinate lyase | (S)-2-[5-Amino-1-(5-phospho-D-ribosyl)imidazole-4-carboxamido]succinate <=> 5-Amino-1-(5-Phospho-D-ribosyl)imidazole-4-carboxamide + Fumarate | cytosol | 4.3.2.2 | - | -
phosphoribosylaminoimidazolecarboxamide formyltransferase | 5-Amino-1-(5-Phospho-D-ribosyl)imidazole-4-carboxamide + 10-Formyltetrahydrofolate <=> 5-Formamido-1-(5-phospho-D-ribosyl)imidazole-4-carboxamide + 5,6,7,8-Tetrahydrofolate | cytosol | 2.1.2.3 | - | -
IMP cyclohydrolase | H2O + IMP <=> 5-Formamido-1-(5-phospho-D-ribosyl)imidazole-4-carboxamide | cytosol | 2.1.2.3, 3.5.4.10 | - | -
phosphoribosylglycinamide formyltransferase | 10-Formyltetrahydrofolate + N1-(5-Phospho-D-ribosyl)glycinamide <=> H+ + 5,6,7,8-Tetrahydrofolate + N2-Formyl-N1-(5-phospho-D-ribosyl)glycinamide | cytosol | 2.1.2.2 | - | -
phosphoribosylformylglycinamidine synthase | ATP + H2O + L-Glutamine + N2-Formyl-N1-(5-phospho-D-ribosyl)glycinamide => ADP + H+ + Phosphate + L-Glutamate + 2-(Formamido)-N1-(5-phospho-D-ribosyl)acetamidine | cytosol | 6.3.5.3 | - | -
phosphoribosylaminoimidazole synthase | ATP + 2-(Formamido)-N1-(5-phospho-D-ribosyl)acetamidine => ADP + 2 H+ + Phosphate + 5-amino-1-(5-phospho-D-ribosyl)imidazole | cytosol | 6.3.3.1 | - | -
adenylsuccinate lyase | N6-(1,2-Dicarboxyethyl)-AMP <=> AMP + Fumarate | cytosol | 4.3.2.2 | - | -
IMP dehydrogenase | Nicotinamide adenine dinucleotide + H2O + IMP => H+ + Nicotinamide adenine dinucleotide - reduced + Xanthosine 5'-phosphate | cytosol | 1.1.1.205 | - | -
GMP synthase | ATP + Ammonium + Xanthosine 5'-phosphate => 2 H+ + Diphosphate + AMP + GMP | cytosol | 6.3.5.2 | - | -
GMP synthase | ATP + H2O + L-Glutamine + Xanthosine 5'-phosphate => 2 H+ + Diphosphate + L-Glutamate + AMP + GMP | cytosol | 6.3.5.2 | - | -
adenylosuccinate synthase | GTP + L-Aspartate + IMP => 2 H+ + Phosphate + N6-(1,2-Dicarboxyethyl)-AMP + GDP | cytosol | 6.3.4.4 | - | -
orotidine-5'-phosphate decarboxylase | H+ + Orotidine 5'-phosphate => CO2 + UMP | cytosol | 4.1.1.23 | - | -
orotate phosphoribosyltransferase | Diphosphate + Orotidine 5'-phosphate <=> 5-Phospho-alpha-D-ribose 1-diphosphate + Orotate | cytosol | 2.4.2.10 | - | -
glutamine phosphoribosyldiphosphate amidotransferase | H2O + L-Glutamine + 5-Phospho-alpha-D-ribose 1-diphosphate => Diphosphate + L-Glutamate + 5-Phospho-beta-D-ribosylamine | cytosol | 2.4.2.14 | - | -

Subsystem: Purine and Pyrimidine Biosynthesis